One subsystem of AGORA2 Citrobacter sp KTE32, a genome-scale metabolic model of Citrobacter sp KTE32, version 2.01: 15 reactions and 18 genes.

1. N-Acetylglucosamine Kinase, EC 2.7.1.59
   N-acetyl-D-glucosamine + ATP => N-acetyl-D-glucosamine 6-phosphate(2-) + ADP + H+  (cytosol)

2. N-Acetylglucosamine-6-Phosphate Deacetylase, EC 3.5.1.25
   N-acetyl-D-glucosamine 6-phosphate(2-) + H2O => Acetate + D-Glucosamine 6-phosphate  (cytosol)
   Genes: WEU_RS17540 or WEU_RS08200

3. Glucosamine-6-Phosphate Deaminase, EC 3.5.99.6
   D-Glucosamine 6-phosphate + H2O => D-Fructose 6-phosphate + Ammonium  (cytosol)
   Genes: WEU_RS21495 or WEU_RS17535

4. Glutamine-Fructose-6-Phosphate Transaminase, EC 2.6.1.16
   D-Fructose 6-phosphate + L-glutamine => D-Glucosamine 6-phosphate + L-glutamate  (cytosol)
   Genes: WEU_RS01520

5. N-acetylmannosamine 6-phosphate epimerase, EC 5.1.3.9
   N-acetyl-D-mannosamine 6-phosphate(2-) <=> N-acetyl-D-glucosamine 6-phosphate(2-)  (cytosol)
   Genes: WEU_RS03915 or WEU_RS06065

6. N-Acetylneuraminate lyase, EC 4.1.3.3
   N-acetylneuraminate => N-acetyl-D-mannosamine + Pyruvate  (cytosol)
   Genes: WEU_RS03905

7. N-Acetyl-D-Mannosamine Kinase, EC 2.7.1.60
   N-acetyl-D-mannosamine + ATP => N-acetyl-D-mannosamine 6-phosphate(2-) + ADP + H+  (cytosol)
   Genes: WEU_RS03920

8. UDP-N-acetyl-D-glucosamine 2-epimerase (Hydrolysis), EC 3.2.1.183, 5.1.3.14, 5.1.3.7
   H2O + UDP-N-acetyl-alpha-D-glucosamine(2-) <=> N-acetyl-D-mannosamine + H+ + UDP  (cytosol)
   Genes: WEU_RS01265

9. Hexokinase (D-Glucosamine:ATP), EC 2.7.1.1, 2.7.1.8
   ATP + D-Glucosamine => ADP + D-Glucosamine 6-phosphate + H+  (cytosol)

10. UDP-N-Acetylglucosamine Diphosphorylase, EC 2.7.7.23
   N-Acetyl-D-glucosamine 1-phosphate + H+ + UTP => Diphosphate + UDP-N-acetyl-alpha-D-glucosamine(2-)  (cytosol)
   Genes: WEU_RS01515 and WEU_RS01515

11. UDP-N-acetylglucosamine 2-epimerase, EC 5.1.3.14
   UDP-N-acetyl-alpha-D-glucosamine(2-) <=> UDP-N-acetyl-D-mannosamine  (cytosol)
   Genes: WEU_RS01265

12. UDP-N-acetyl-D-mannosamine oxidoreductase, EC 1.1.1.336
   H2O + 2 NAD+ + UDP-N-acetyl-D-mannosamine => 3 H+ + 2 NADH + UDP-N-acetyl-D-mannosaminouronate  (cytosol)
   Genes: WEU_RS01260

13. UDP-N-Acetylglucosamine 4-Epimerase, EC 5.1.3.7
   UDP-N-acetyl-alpha-D-glucosamine(2-) <=> UDP-N-acetyl-D-galactosamine(2-)  (cytosol)
   Genes: WEU_RS17060 or (WEU_RS05565 or WEU_RS06760 or WEU_RS17060 or WEU_RS09790)

14. UDP-N-acetylglucosamine acyltransferase, EC 2.3.1.129
   (R)-3-Hydroxytetradecanoyl-[acyl-carrier protein] + UDP-N-acetyl-alpha-D-glucosamine(2-) <=> acyl carrier protein + UDP-3-O-(3-hydroxytetradecanoyl)-N-acetylglucosamine  (cytosol)
   Genes: WEU_RS19760

15. UDP-N-acetylglucosamine 1-carboxyvinyltransferase (EC 2.5.1.7)
   Phosphoenolpyruvate + UDP-N-acetyl-alpha-D-glucosamine(2-) <=> phosphate + UDP-N-acetyl-3-O-(1-carboxyvinyl)-D-glucosamine  (cytosol)
   Genes: WEU_RS04055

Genes: WEU_RS03905, WEU_RS17540, WEU_RS08200, WEU_RS03915, WEU_RS06065, WEU_RS03920, WEU_RS21495, WEU_RS17535, WEU_RS01520, WEU_RS01260, WEU_RS01265, WEU_RS17060, WEU_RS05565, WEU_RS06760, WEU_RS09790, WEU_RS19760, WEU_RS04055, WEU_RS01515

Subsystem: Aminosugar metabolism